One subsystem of Path2Models BMID000000141398, a genome-scale metabolic model of Prevotella denticola (strain F0289): 28 reactions and 25 genes.
The model assigns no subsystems; reactions are grouped by the KEGG pathway of their KEGG reaction, so a group may be only a fragment of its pathway. Arrows are two-way because the pipeline did not curate directions.

reaction | equation | compartment | EC | gene rule | PMID
ATP:L-aspartate 4-phosphotransferase | ATP + L-aspartate(1-) ⇌ 4-phosphonato-L-aspartic acid(2-) + ADP | intracellular | 2.7.2.4 | HMPREF9137_1034 or HMPREF9137_2449 or MetaCyc_GHQS_1034_MONOMER or MetaCyc_GHQS_2446_MONOMER | -
L-Aspartate-4-semialdehyde:NADP+ oxidoreductase (phosphorylating) | H(+) + 4-phosphonato-L-aspartic acid(2-) + NADPH ⇌ L-aspartate 4-semialdehyde + NADP(+) + phosphate | intracellular | 1.2.1.11 | HMPREF9137_0256 or MetaCyc_GHQS_256_MONOMER | -
L-Homoserine:NAD+ oxidoreductase | H(+) + NADH(2-) + L-aspartate 4-semialdehyde ⇌ L-homoserine zwitterion + NAD(+) | intracellular | 1.1.1.3 | HMPREF9137_2449 | -
L-homoserine:NADP+ oxidoreductase | H(+) + L-aspartate 4-semialdehyde + NADPH ⇌ L-homoserine zwitterion + NADP(+) | intracellular | 1.1.1.3 | HMPREF9137_2449 or MetaCyc_GHQS_2446_MONOMER | -
Succinyl-CoA:L-homoserine O-succinyltransferase | CoA + O-succinyl-L-homoserinate(1-) ⇌ L-homoserine zwitterion + succinyl-CoA(5-) | intracellular | 2.3.1.46 | HMPREF9137_1502 | -
Acetyl-CoA:L-homoserine O-acetyltransferase | CoA + O-acetyl-L-homoserine zwitterion ⇌ acetyl-CoA(4-) + L-homoserine zwitterion | intracellular | 2.3.1.31 | - | -
acetyl-CoA:L-serine O-acetyltransferase | CoA + O-acetyl-L-serine zwitterion ⇌ acetyl-CoA(4-) + L-serine | intracellular | 2.3.1.30 | HMPREF9137_1236 or MetaCyc_GHQS_1235_MONOMER | -
L-Serine hydro-lyase | 2-aminoacrylic acid + H2O ⇌ L-serine | intracellular | 4.3.1.17 | HMPREF9137_1128 | -
L-serine hydro-lyase (adding homocysteine; L-cystathionine-forming) | H2O + L-cystathionine dizwitterion ⇌ homocysteine zwitterion + L-serine | intracellular | 4.2.1.22 | MetaCyc_GHQS_235_MONOMER | -
S-(5-deoxy-D-ribos-5-yl)-L-homocysteine homocysteine-lyase [(4S)-4,5-dihydroxypentan-2,3-dione-forming] | homocysteine zwitterion + (S)-4,5-dihydroxypentane-2,3-dione ⇌ S-(5-deoxy-D-ribos-5-yl)-L-homocysteine zwitterion | intracellular | 4.4.1.21 | HMPREF9137_2053 or MetaCyc_GHQS_2051_MONOMER | -
S-Adenosyl-L-homocysteine homocysteinylribohydrolase | adenine + S-(5-deoxy-D-ribos-5-yl)-L-homocysteine zwitterion ⇌ S-adenosyl-L-homocysteine + H2O | intracellular | 3.2.2.9 | HMPREF9137_2054 or MetaCyc_GHQS_2052_MONOMER | -
S-Adenosyl-L-methionine:DNA (cytosine-5-)-methyltransferase | H(+) + a DNA 5-methylcytosine + S-adenosyl-L-homocysteine ⇌ DNA-Cytosines + S-adenosyl-L-methionine | intracellular | 2.1.1.37 | MetaCyc_GHQS_2261_MONOMER | -
ATP:L-methionine S-adenosyltransferase | H2O + ATP + L-methionine zwitterion ⇌ diphosphate(3-) + S-adenosyl-L-methionine + phosphate | intracellular | 2.5.1.6 | HMPREF9137_0431 or MetaCyc_GHQS_431_MONOMER | -
O-acetyl-L-homoserine:hydrogen sulfide S-(3-amino-3-carboxypropyl)transferase | O-acetyl-L-homoserine zwitterion + hydrogen sulfide ⇌ homocysteine zwitterion + acetate | intracellular | 2.5.1.49, 4.2.99.10, 4.2.99.8 | HMPREF9137_0235 or MetaCyc_GHQS_235_MONOMER | -
O3-acetyl-L-serine:hydrogen-sulfide 2-amino-2-carboxyethyltransferase | acetate + L-cysteine zwitterion ⇌ O-acetyl-L-serine zwitterion + hydrogen sulfide | intracellular | 2.5.1.47, 2.5.1.49, 2.5.1.65, 4.2.99.8 | HMPREF9137_0236 or MetaCyc_GHQS_235_MONOMER or MetaCyc_GHQS_236_MONOMER | -
O3-Acetyl-L-serine acetate-lyase (adding hydrogen sulfide) | H(+) + S-sulfo-L-cysteine + acetate ⇌ trioxidosulfanidosulfate(1-) + O-acetyl-L-serine zwitterion | intracellular | 2.5.1.47, 2.5.1.48 | MetaCyc_GHQS_235_MONOMER or MetaCyc_GHQS_236_MONOMER | -
O-acetyl-L-homoserine acetate-lyase (L-homocysteine forming) | H(+) + thioredoxin + trioxidosulfanidosulfate(1-) + O-acetyl-L-homoserine zwitterion ⇌ homocysteine zwitterion + thioredoxin disulfide + acetate + HSO(3)(-) | intracellular | 2.5.1.49 | HMPREF9137_0235 | -
5-Methyltetrahydropteroyltri-L-glutamate:L-homocysteine S-methyltransferase | homocysteine zwitterion + 5-methyltetrahydropteroyltri-L-glutamate(4-) ⇌ tetrahydropteroyltri-L-glutamate(4-) + L-methionine zwitterion | intracellular | 2.1.1.14 | MetaCyc_GHQS_954_MONOMER | -
5-Methyltetrahydrofolate:L-homocysteine S-methyltransferase | L-methionine zwitterion + (6S)-5,6,7,8-tetrahydrofolate ⇌ homocysteine zwitterion + 5-methyltetrahydrofolate(2-) | intracellular | 2.1.1.13, 2.1.1.14 | - | -
L-cystathionine L-homocysteine-lyase (deaminating; pyruvate-forming) | H2O + L-cystathionine dizwitterion ⇌ homocysteine zwitterion + NH4(+) + pyruvate | intracellular | 4.4.1.8 | MetaCyc_GHQS_235_MONOMER | -
L-cystathionine cysteine-lyase (deaminating; 2-oxobutanoate-forming) | H2O + L-cystathionine dizwitterion ⇌ NH4(+) + 2-oxobutanoate + L-cysteine zwitterion | intracellular | 4.4.1.1 | MetaCyc_GHQS_236_MONOMER | -
L-cysteine:2-oxoglutarate aminotransferase | 2-oxoglutarate + L-cysteine zwitterion ⇌ 3-mercaptopyruvate + glutamate(1-) | intracellular | 2.6.1.1 | HMPREF9137_1979 or HMPREF9137_2312 | -
L-Cysteine:2-oxoglutarate aminotransferase | 2-oxoglutarate + L-cysteine zwitterion ⇌ 3-mercaptopyruvate + L-glutamate | intracellular | 2.6.1.1, 2.6.1.3 | HMPREF9137_1979 or HMPREF9137_2312 | -
L-cysteate:2-oxoglutarate aminotransferase | 2-oxoglutarate + L-cysteate(1-) ⇌ 3-sulfonatopyruvate(2-) + L-glutamate | intracellular | 2.6.1.1 | HMPREF9137_1979 or HMPREF9137_2312 or MetaCyc_GHQS_1977_MONOMER | -
3-sulfino-L-alanine:2-oxoglutarate aminotransferase | 2-oxoglutarate + 3-sulfino-L-alanine ⇌ 3-sulfinyl-pyruvate + L-glutamate | intracellular | 2.6.1.-, 2.6.1.1 | HMPREF9137_1979 or HMPREF9137_2312 | -
O-Succinyl-L-homoserine succinate-lyase (adding cysteine) | H(+) + succinate(2-) + L-cystathionine dizwitterion ⇌ L-cysteine zwitterion + O-succinyl-L-homoserinate(1-) | intracellular | 2.5.1.48, 4.2.99.9 | MetaCyc_GHQS_235_MONOMER | -
Methylthioadenosine methylthioribohydrolase | adenine + 5-S-methyl-5-thio-alpha-D-ribofuranose ⇌ 5'-S-methyl-5'-thioadenosine + H2O | intracellular | 3.2.2.16, 3.2.2.9 | HMPREF9137_2054 or MetaCyc_GHQS_2052_MONOMER | -
5-Methylthio-5-deoxy-D-ribose-1-phosphate ketol-isomerase | S-methyl-5-thio-alpha-D-ribose 1-phosphate(2-) ⇌ S-methyl-5-thio-D-ribulose 1-phosphate(2-) | intracellular | 5.3.1.23 | - | -

Subsystem: Cysteine and methionine metabolism